Dioxin degradation in Alkaliphilus metalliredigens (strain QYMF)
Subsystem of Path2Models BMID000000141842, a genome-scale metabolic model of Alkaliphilus metalliredigens (strain QYMF). It holds 2 reactions and 3 genes.
The model assigns no subsystems; reactions are grouped by the KEGG pathway of their KEGG reaction, so a group may be only a fragment of its pathway. Arrows are two-way because the pipeline did not curate directions.

- H(+) + NADH(2-) + acetyl-CoA(4-) <=> CoA + acetaldehyde + NAD(+) in the intracellular. acetaldehyde:NAD+ oxidoreductase (CoA-acetylating) (EC 1.2.1.10), encoded by Amet_3824 or MetaCyc_GI5P_276_MONOMER or MetaCyc_GI5P_3878_MONOMER. KEGG R00228.
- H(+) + (3E)-2-oxohex-3-enedioate <=> CO(2) + 2-Hydroxy-2,4-pentadienoate in the intracellular. 4-Oxalocrotonate carboxy-lyase (EC 4.1.1.77), no gene assigned. KEGG R02602.